Path2Models BMID000000141660: Biotin metabolism
Organism: Staphylococcus aureus (strain COL)
16 reactions and 11 genes.
The model assigns no subsystems; reactions are grouped by the KEGG pathway of their KEGG reaction, so a group may be only a fragment of its pathway. Arrows are two-way because the pipeline did not curate directions.

1. Biotinyl-5'-AMP:apo-[carboxylase] ligase (AMP-forming), EC 6.3.4.10, 6.3.4.11, 6.3.4.15, 6.3.4.9
   H(+) + AMP + Holo-[carboxylase] ⇌ biotinyl-5'-AMP + Apo-[carboxylase]  (intracellular)
   Genes: SACOL1496

2. biotin:CoA ligase (AMP-forming), EC 6.2.1.11, 6.3.4.10, 6.3.4.11, 6.3.4.15, 6.3.4.9
   H(+) + ATP + biotin ⇌ diphosphate(3-) + biotinyl-5'-AMP  (intracellular)
   Genes: SACOL1496

3. 6-Carboxyhyxanoate:CoA ligase (AMP-forming), EC 6.2.1.14
   diphosphate(3-) + AMP + pimeloyl-CoA(5-) ⇌ CoA + pimelate(2-) + ATP  (intracellular)
   Genes: SACOL2424

4. dethiobiotin:sulfur sulfurtransferase, EC 2.8.1.6
   2 H(+) + dethiobiotin(1-) + 2 S-adenosyl-L-methionine + 2 e(-) + a sulfur acceptor ⇌ biotin + 2 5'-deoxyadenosine + 2 L-methionine zwitterion  (intracellular)
   Genes: SACOL2426

5. 7,8-Diaminononanoate:carbon-dioxide cyclo-ligase, EC 6.3.3.3
   3 H(+) + dethiobiotin(1-) + ADP + phosphate ⇌ 7,8-diaminononanoate cation + CO(2) + ATP  (intracellular)
   Genes: SACOL2428

6. 6-Carboxyhexanoyl-CoA:L-alanine C-carboxyhexanoyltransferase (decarboxylating), EC 2.3.1.47
   H(+) + L-alanine zwitterion + pimeloyl-CoA(5-) ⇌ 8-amino-7-oxononanoic acid zwitterion + CoA + CO(2)  (intracellular)
   Genes: SACOL2425

7. S-Adenosyl-L-methionine:8-amino-7-oxononanoate aminotransferase, EC 2.6.1.62
   8-amino-7-oxononanoic acid zwitterion + S-adenosyl-L-methionine ⇌ 7,8-diaminononanoate cation + S-adenosyl-4-methylthio-2-oxobutanoate  (intracellular)
   Genes: SACOL2427

8. RXN-11484.c, EC 2.3.1.47
   8-amino-7-oxononanoic acid zwitterion + CO(2) + holo-[acyl-carrier protein] ⇌ Pimelyl-[acyl-carrier protein] + L-alanine zwitterion  (intracellular)
   Genes: SACOL2425

9. glutaryl-[acp]-methyl-ester:malonyl-[acyl-carrier protein] C-acyltransferase (decarboxylating), EC 2.3.1.179, 2.3.1.41
   CO(2) + holo-[acyl-carrier protein] + 3-Ketopimeloyl-[acp] methyl ester ⇌ carboxyacetyl-[acyl-carrier protein] + Glutaryl-[acp] methyl ester  (intracellular)
   Genes: SACOL0988

10. glutaryl-[acp]-methyl-ester:NADP+ oxidoreductase, EC 1.3.1.10
   H(+) + NADPH + Enoylglutaryl-[acp] methyl ester ⇌ NADP(+) + Glutaryl-[acp] methyl ester  (intracellular)
   Genes: SACOL1016

11. 3-hydroxyglutaryl-[acp]-methyl-ester:NADP+ oxidoreductase, EC 1.1.1.100
   H(+) + NADPH + 3-Ketoglutaryl-[acp] methyl ester ⇌ NADP(+) + 3-Hydroxyglutaryl-[acp] methyl ester  (intracellular)
   Genes: SACOL1245 or SACOL1299

12. 3-hydroxyglutaryl-[acp]-methyl-ester hydro-lyase, EC 4.2.1.59
   H2O + Enoylglutaryl-[acp] methyl ester ⇌ 3-Hydroxyglutaryl-[acp] methyl ester  (intracellular)
   Genes: SACOL2091

13. 3-hydroxypimeloyl-[acp]-methyl-ester:NADP+ oxidoreductase, EC 1.1.1.100
   H(+) + NADPH + 3-Ketopimeloyl-[acp] methyl ester ⇌ NADP(+) + 3-Hydroxypimeloyl-[acp] methyl ester  (intracellular)
   Genes: SACOL1245 or SACOL1299

14. 3-hydroxypimeloyl-[acp]-methyl-ester hydro-lyase, EC 4.2.1.59
   H2O + Enoylpimeloyl-[acp] methyl ester ⇌ 3-Hydroxypimeloyl-[acp] methyl ester  (intracellular)
   Genes: SACOL2091

15. pimelyl-[acyl-carrier protein]-methyl-ester:NADP+ oxidoreductase, EC 1.3.1.10
   H(+) + NADPH + Enoylpimeloyl-[acp] methyl ester ⇌ Pimelyl-[acyl-carrier protein] methyl ester + NADP(+)  (intracellular)
   Genes: SACOL1016

16. malonyl-[acyl-carrier protein]-methyl-ester:malonyl-[acyl-carrier protein] C-acyltransferase, EC 2.3.1.179, 2.3.1.41
   CO(2) + holo-[acyl-carrier protein] + 3-Ketoglutaryl-[acp] methyl ester ⇌ carboxyacetyl-[acyl-carrier protein] + Malonyl-[acp] methyl ester  (intracellular)
   Genes: SACOL0988

Genes: SACOL1496, SACOL2426, SACOL2428, SACOL2427, SACOL2425, SACOL2424, SACOL1245, SACOL1299, SACOL2091, SACOL1016, SACOL0988